One subsystem of Path2Models BMID000000141239, a genome-scale metabolic model of Clostridium beijerinckii (strain ATCC 51743 / NCIMB 8052): 6 reactions and 23 genes.
The model assigns no subsystems; reactions are grouped by the KEGG pathway of their KEGG reaction, so a group may be only a fragment of its pathway. Arrows are two-way because the pipeline did not curate directions.

- H(+) + ADP + phosphate + UDP-N-acetylmuramoyl-L-alanyl-D-glutamate(4-) ⇌ UDP-N-acetylmuramoyl-L-alaninate(3-) + ATP + D-glutamate in the intracellular. UDP-N-acetylmuramoyl-L-alanine:D-glutamate ligase(ADP-forming) (EC 6.3.2.9), encoded by Cbei_0107 or MetaCyc_GHL5_130_MONOMER. KEGG R02783.
- L-glutamate ⇌ D-glutamate in the intracellular. glutamate racemase (EC 5.1.1.3), encoded by Cbei_0032 or Cbei_3599 or MetaCyc_GHL5_42_MONOMER or MetaCyc_GHL5_3698_MONOMER. KEGG R00260.
- H(+) + UDP-N-acetylmuramoyl-L-alaninate(3-) + ADP + phosphate ⇌ ATP + L-alanine zwitterion + UDP-N-acetyl-alpha-D-muramate in the intracellular. UDP-N-acetylmuramate:L-alanine ligase (ADP-forming) (EC 6.3.2.8), encoded by Cbei_0078 or MetaCyc_GHL5_88_MONOMER. KEGG R03193.
- H2O + L-glutamine zwitterion ⇌ NH4(+) + L-glutamate in the intracellular. L-Glutamine amidohydrolase (EC 1.4.1.13, 1.4.7.1, 3.5.1.2, 3.5.1.38, 4.3.3.6, 6.3.5.4, 6.3.5.5), encoded by Cbei_0444 or Cbei_4206 or MetaCyc_GHL5_38_MONOMER or MetaCyc_GHL5_39_MONOMER or MetaCyc_GHL5_1106_MONOMER or MetaCyc_GHL5_4305_MONOMER or MetaCyc_GHL5_4306_MONOMER or MetaCyc_GHL5_5168_MONOMER. KEGG R00256.
- H2O + NAD(+) + L-glutamate ⇌ H(+) + NADH(2-) + NH4(+) + 2-oxoglutarate in the intracellular. L-glutamate:NAD+ oxidoreductase (deaminating) (EC 1.4.1.2, 1.4.1.3, 1.4.1.4), encoded by Cbei_0662 or Cbei_1466 or Cbei_1830 or Cbei_2183 or Cbei_4203 or Cbei_4316 or Cbei_4794. KEGG R00243.
- H2O + NADP(+) + L-glutamate ⇌ H(+) + NH4(+) + 2-oxoglutarate + NADPH in the intracellular. L-Glutamate:NADP+ oxidoreductase (deaminating) (EC 1.4.1.13, 1.4.1.2, 1.4.1.3, 1.4.1.4), encoded by Cbei_0662 or Cbei_1466 or Cbei_1830 or Cbei_2183 or Cbei_4203 or Cbei_4316 or Cbei_4794 or MetaCyc_GHL5_4305_MONOMER or MetaCyc_GHL5_4306_MONOMER. KEGG R00248.

Subsystem: D-Glutamine and D-glutamate metabolism